gamma-resorcylate degradation I in an organism or community that the file does not name
Subsystem of GCA_013393365.1 (dienerlab/2026_strain_course), a genome-scale metabolic model of an organism or community that the file does not name. It holds 3 reactions and 1 gene.

- H+ + NADH + Maleylacetate -> NAD + 3-Oxoadipate in the cytosol. 3-oxoadipate:NAD+ oxidoreductase (EC 1.3.1.32), encoded by AP022321_1_1345.
- H+ + NADPH + Maleylacetate -> NADP + 3-Oxoadipate in the cytosol. 3-oxoadipate:NADP+ oxidoreductase (EC 1.3.1.32), encoded by AP022321_1_1345.
- H+ + NADH + 5-Methylmaleylacetate -> NAD + 2-Methyl-3-oxoadipate in the cytosol. maleylacetate reductase (EC 1.3.1.32), encoded by AP022321_1_1345.